Amino Acid Metabolism in Treponema denticola ATCC 35405
Subsystem of EMBL GEMs Treponema denticola ATCC 35405, a genome-scale metabolic model of Treponema denticola ATCC 35405. It holds 3 reactions and 1 gene.
The model file names no subsystems; reactions are grouped by the subsystem or pathway that their identifiers have in BiGG, VMH, KEGG or MetaCyc, so a group may be only a fragment of its pathway.

reaction | equation | compartment | EC | gene rule | PMID
Phenylacetate-CoA ligase (indoleacetate) | ATP + CoA + Indole 3 acetate -> AMP + Diphosphate + S-2-(indol-3-yl)acetyl-CoA | cytosol | - | - | -
Pyridoxal-5-phosphate synthase | Glyceraldehyde 3-phosphate + L-Glutamine + Alpha-D-Ribose 5-phosphate -> L-Glutamate + H+ + 3 H2O + Phosphate + Pyridoxal 5'-phosphate | cytosol | - | - | -
Ornithine transacetylase | N2-Acetyl-L-ornithine + L-Glutamate <-> N-Acetyl-L-glutamate + Ornithine | cytosol | 2.3.1.35 | NP_970763.1 | -